# Degradation of aromatic compounds - Nautilia sp. PV-1
KEGG pathway nap01220
Organism: Nautilia sp. PV-1 (Prokaryotes > Bacteria > Campylobacterota > Nautilia)
Derived from the reference map by orthology, which does not show that the pathway is active here.
Class: Pathway map

Reactions
- Phenol => 4-Hydroxybenzoate. 4-Hydroxybenzoate <=> Phenol + CO2 (R01238, EC 4.1.1.61). Catalysed by flavin prenyltransferase: C3L23_04280.
